One subsystem of Path2Models BMID000000142586, a genome-scale metabolic model of Brucella melitensis (strain M28): 24 reactions and 35 genes.
The model assigns no subsystems; reactions are grouped by the KEGG pathway of their KEGG reaction, so a group may be only a fragment of its pathway. Arrows are two-way because the pipeline did not curate directions.

1. D-fructose-1,6-bisphosphate D-glyceraldehyde-3-phosphate-lyase (glycerone-phosphate-forming), EC 4.1.2.13
   D-fructofuranose 1,6-bisphosphate(4-) <-> D-glyceraldehyde 3-phosphate + glycerone phosphate  (intracellular)
   Genes: BM28_B0838

2. ATP:glycerone phosphotransferase, EC 2.7.1.29
   H(+) + ADP + glycerone phosphate <-> ATP + glycerone  (intracellular)
   Genes: BM28_A1629 or BM28_A1630 or BM28_A1631 or BM28_A1632

3. D-Fructose-1,6-bisphosphate 1-phosphohydrolase, EC 3.1.3.11
   H2O + D-fructofuranose 1,6-bisphosphate(4-) <-> beta-D-fructofuranose 6-phosphate(2-) + phosphate  (intracellular)
   Genes: BM28_A1284 or BM28_B0839

4. ATP:D-fructose-6-phosphate 1-phosphotransferase, EC 2.7.1.11
   H(+) + D-fructofuranose 1,6-bisphosphate(4-) + ADP <-> ATP + beta-D-fructofuranose 6-phosphate(2-)  (intracellular)
   Genes: BM28_A1284 or BM28_B0839

5. Acetate:CoA ligase (AMP-forming), EC 6.2.1.1
   diphosphate(3-) + AMP + acetyl-CoA(4-) <-> CoA + acetate + ATP  (intracellular)
   Genes: BM28_A1803 or BM28_B0427

6. ATP:acetate phosphotransferase, EC 2.7.2.1, 2.7.2.15
   acetyl phosphate(2-) + ADP <-> acetate + ATP  (intracellular)
   Genes: BM28_B0358

7. (S)-malate:NAD+ oxidoreductase, EC 1.1.1.299, 1.1.1.37, 1.1.1.38
   H(+) + NADH(2-) + oxaloacetate <-> NAD(+) + (S)-malate  (intracellular)
   Genes: BM28_A1918

8. 3-Phospho-D-glycerate:NAD+ 2-oxidoreductase, EC 1.1.1.95
   H(+) + NADH(2-) + 3-phospho-hydroxypyruvate <-> 3-phospho-D-glycerate + NAD(+)  (intracellular)
   Genes: BM28_A1687 or BM28_B0431

9. 2-Phospho-D-glycerate 2,3-phosphomutase, EC 5.4.2.1, 5.4.2.4
   3-phospho-D-glycerate <-> 2-phospho-D-glycerate  (intracellular)
   Genes: BM28_A0443 or BM28_B1028

10. 2-phospho-D-glycerate hydro-lyase (phosphoenolpyruvate-forming), EC 4.2.1.11
   H2O + phosphoenolpyruvate <-> 2-phospho-D-glycerate  (intracellular)
   Genes: BM28_A1140

11. D-Glycerate:NAD+ 2-oxidoreductase, EC 1.1.1.26, 1.1.1.29, 1.1.1.79, 1.1.1.81
   H(+) + NADH(2-) + 3-hydroxypyruvate <-> D-glycerate + NAD(+)  (intracellular)
   Genes: BM28_A0005 or BM28_A0386

12. S-(hydroxymethyl)glutathione dehydrogenase, EC 1.-.-.-, 1.1.1.284
   H(+) + NADH(2-) + S-formylglutathionate(1-) <-> S-(hydroxymethyl)glutathione(1-) + NAD(+)  (intracellular)
   Genes: BM28_A0140

13. methanol:NAD+ oxidoreductase, EC 1.1.1.244
   H(+) + NADH(2-) + formaldehyde <-> methanol + NAD(+)  (intracellular)
   Genes: BM28_B0345

14. Methanol:oxygen oxidereductase, EC 1.1.3.13
   hydrogen peroxide + formaldehyde <-> methanol + dioxygen  (intracellular)
   Genes: BM28_B0345

15. methanol:ferricytochrome-c oxidoreductase, EC 1.1.2.7
   2 H(+) + 2 ferrocytochrome c + formaldehyde <-> methanol + 2 ferricytochrome c  (intracellular)
   Genes: BM28_B0345

16. 3-Phosphoserine:2-oxoglutarate aminotransferase, EC 2.6.1.52
   2-oxoglutarate + O-phospho-L-serine <-> 3-phospho-hydroxypyruvate + L-glutamate  (intracellular)
   Genes: BM28_A1689

17. O-phospho-L-serine phosphohydrolase, EC 3.1.3.2, 3.1.3.26, 3.1.3.3, 3.1.3.8
   H2O + O-phospho-L-serine <-> L-serine + phosphate  (intracellular)
   Genes: BM28_A1403

18. 5,10-Methylenetetrahydrofolate:glycine hydroxymethyltransferase, EC 2.1.2.1
   (6R)-5,10-methylenetetrahydrofolate + H2O + glycine <-> L-serine + (6S)-5,6,7,8-tetrahydrofolate  (intracellular)
   Genes: BM28_A0774 or BM28_B0695

19. 5,10-methylenetetrahydromethanopterin:glycine hydroxymethyltransferase, EC 2.1.2.-, 2.1.2.1
   H2O + glycine + 5,10-methylenetetrahydromethanopterin(3-) <-> L-serine + 5,6,7,8-tetrahydromethanopterin(3-)  (intracellular)
   Genes: BM28_A0774

20. L-Serine:glyoxylate aminotransferase, EC 2.6.1.45
   L-serine + glyoxylate <-> glycine + 3-hydroxypyruvate  (intracellular)
   Genes: BM28_A0774

21. S-Formylglutathione hydrolase, EC 3.1.2.12
   H2O + S-formylglutathionate(1-) <-> H(+) + formate + glutathione  (intracellular)
   Genes: BM28_A0136

22. phosphate:oxaloacetate carboxy-lyase (adding phosphate;phosphoenolpyruvate-forming), EC 4.1.1.31
   H(+) + oxaloacetate + phosphate <-> CO(2) + H2O + phosphoenolpyruvate  (intracellular)
   Genes: BM28_A2076

23. pyruvate:ferredoxin 2-oxidoreductase (CoA-acetylating), EC 1.2.7.-, 1.2.7.1
   H(+) + CO(2) + reduced ferredoxin + acetyl-CoA(4-) <-> CoA + oxidized ferredoxin + pyruvate  (intracellular)
   Genes: BM28_A1134 or BM28_A1135 or BM28_A1136 or BM28_A1137 or BM28_A1909 or BM28_B0036 or BM28_B0500 or BM28_B1085

24. ATP:pyruvate,water phosphotransferase, EC 2.7.9.2
   H2O + pyruvate + ATP <-> 2 H(+) + AMP + phosphoenolpyruvate + phosphate  (intracellular)
   Genes: BM28_A1748

Genes: BM28_B0838, BM28_A1140, BM28_A0443, BM28_B1028, BM28_A1284, BM28_B0839, BM28_A1803, BM28_B0427, BM28_A1918, BM28_A1687, BM28_B0431, BM28_A1689, BM28_A1403, BM28_A0774, BM28_B0695, BM28_A0005, BM28_A0386, BM28_B0358, BM28_A1629, BM28_A1630, BM28_A1631, BM28_A1632, BM28_A0136, BM28_A0140, BM28_B0345, BM28_A1134, BM28_A1135, BM28_A1136, BM28_A1137, BM28_A1909, BM28_B0036, BM28_B0500, BM28_B1085, BM28_A2076, BM28_A1748

Subsystem: Methane metabolism